THRBIOSYN-GS in an organism or community that the file does not name
Subsystem of GCA_003479805.1 (dienerlab/2026_strain_course), a genome-scale metabolic model of an organism or community that the file does not name. It holds 7 reactions and 4 genes.

reaction | equation | compartment | EC | gene rule | PMID
ATP:L-aspartate 4-phosphotransferase | ATP + L-Aspartate ⇌ ADP + 4-Phospho-L-aspartate | cytosol | 2.7.2.4 | QUHV01000001_1_165 | -
L-Aspartate-4-semialdehyde:NADP+ oxidoreductase (phosphorylating) | Phosphate + NADP + L-Aspartate4-semialdehyde ⇌ H+ + NADPH + 4-Phospho-L-aspartate | cytosol | 1.2.1.11 | QUHV01000001_1_166 | -
L-Homoserine:NAD+ oxidoreductase | H+ + NADH + L-Aspartate4-semialdehyde → NAD + L-Homoserine | cytosol | 1.1.1.3 | QUHV01000011_1_35 | -
ATP:L-homoserine O-phosphotransferase | ATP + L-Homoserine → H+ + ADP + O-Phospho-L-homoserine | cytosol | 2.7.1.39 | - | -
O-phospho-L-homoserine phosphate-lyase (adding water;L-threonine-forming) | H2O + O-Phospho-L-homoserine ⇌ Phosphate + L-Threonine | cytosol | 4.2.3.1 | QUHV01000001_1_164 | -
L-Homoserine:NADP+ oxidoreductase | H+ + NADPH + L-Aspartate4-semialdehyde → NADP + L-Homoserine | cytosol | 1.1.1.3 | QUHV01000011_1_35 | -
O-Phospho-4-hydroxy-L-threonine phospho-lyase (adding water) | H2O + 4-(Phosphonooxy)-threonine ⇌ Phosphate + 4-Hydroxy-L-threonine | cytosol | 4.2.3.1 | QUHV01000001_1_164 | -

Genes: QUHV01000001_1_165, QUHV01000001_1_164, QUHV01000011_1_35, QUHV01000001_1_166